One subsystem of Limosilactobacillus reuteri KUB-AC5 GSMM (r-kasidit/synbio-tutorial), a genome-scale metabolic model of Limosilactobacillus reuteri: 18 reactions and 36 genes.

- D-Glucose 1-phosphate <-> D-Glucose 6-phosphate in the cytosol. phosphoglucomutase (EC 5.4.2.2, 5.4.2.5, 5.4.2.8), encoded by AC5u0009GL000802.
- D-Glucose 6-phosphate <-> beta-D-glucose 6-phosphate in the cytosol. Glucose-6-phosphate isomerase (EC 5.1.3.15, 5.3.1.9), encoded by AC5u0009GL000149.
- D-Glucose 6-phosphate <-> D-Fructose 6-phosphate in the cytosol. glucose-6-phosphate isomerase (EC 5.3.1.9), encoded by AC5u0009GL000149.
- ATP + D-Fructose 6-phosphate -> ADP + D-Fructose 1,6-bisphosphate + H+ in the cytosol. Phosphofructokinase, PfkB (EC 2.7.1.11), encoded by AC5u0009GL000982 or AC5u0009GL001057.
- D-Fructose 1,6-bisphosphate <-> Dihydroxyacetone phosphate + Glyceraldehyde 3-phosphate in the cytosol. fructose-bisphosphate aldolase (EC 4.1.2.13), encoded by AC5u0009GL000360.
- Dihydroxyacetone phosphate <-> Glyceraldehyde 3-phosphate in the cytosol. triose-phosphate isomerase (EC 5.3.1.1), encoded by AC5u0009GL000359 or AC5u0009GL000936 or AC5u0009GL001871.
- Glyceraldehyde 3-phosphate + NAD+ + Phosphate <-> 3-Phospho-D-glyceroyl phosphate + H+ + NADH in the cytosol. glyceraldehyde-3-phosphate dehydrogenase (NAD) (EC 1.2.1.12, 1.2.1.59), encoded by AC5u0009GL001869.
- 3-Phospho-D-glyceroyl phosphate + ADP <-> 3-Phospho-D-glycerate + ATP in the cytosol. phosphoglycerate kinase (EC 2.7.2.3), encoded by AC5u0009GL001870.
- 3-Phospho-D-glycerate <-> D-Glycerate 2-phosphate in the cytosol. phosphoglycerate mutase (EC 5.4.2.1, 5.4.2.11, 5.4.2.12), encoded by AC5u0009GL000361 or AC5u0009GL000959 or AC5u0009GL001483 or AC5u0009GL001350 or AC5u0009GL000724 or AC5u0009GL000888 or AC5u0009GL001908.
- D-Glycerate 2-phosphate <-> H2O + Phosphoenolpyruvate in the cytosol. enolase (EC 4.2.1.11), encoded by AC5u0009GL001872.
- ADP + H+ + Phosphoenolpyruvate -> ATP + Pyruvate in the cytosol. pyruvate kinase (EC 2.7.1.40), encoded by AC5u0009GL001585 or AC5u0009GL000357.
- CoA + NAD+ + Pyruvate -> Acetyl-CoA + CO2 + NADH in the cytosol. pyruvate dehydrogenase (EC 1.2.1.-, 1.2.1.51, 1.2.4.1, 1.8.1.4, 2.3.1.12), encoded by AC5u0009GL001377 and AC5u0009GL001374 and AC5u0009GL001375 and AC5u0009GL001376.
- Acetyl-CoA + Maltose -> CoA + Acetyl-maltose in the cytosol. Maltose O-acetyltransferase (EC 2.3.1.79), encoded by AC5u0009GL000150 or AC5u0009GL000150 or AC5u0009GL000472.
- Dihydroxyacetone phosphate + H2O -> Dihydroxyacetone + Phosphate in the cytosol. alkaline phosphatase (EC 3.1.3.-, 3.1.3.1, 3.1.3.2), encoded by AC5u0009GL000964 or AC5u0009GL001481 or AC5u0009GL002025.
- D-Glucose 6-phosphate + H2O -> D-Glucose + Phosphate in the cytosol. Glucose-6-phosphate phosphatase (EC 3.1.3.58, 3.1.3.9), encoded by AC5u0009GL001752 or AC5u0009GL000639 or AC5u0009GL002157 or AC5u0009GL002089.
- ATP + D-Glucose -> ADP + D-Glucose 6-phosphate + H+ in the cytosol. glucokinase (EC 2.7.1.2, 2.7.1.1), encoded by AC5u0009GL000061.
- ATP + Oxaloacetate -> ADP + CO2 + Phosphoenolpyruvate in the cytosol. phosphoenolpyruvate carboxykinase (EC 4.1.1.49), encoded by AC5u0009GL001030.
- H2O + Alpha,alpha'-Trehalose 6-phosphate -> D-Glucose 6-phosphate + D-Glucose in the cytosol. Trehalose-6-phosphate hydrolase (EC 3.2.1.93, 3.2.1.122), encoded by AC5u0009GL001180.

Subsystem: Glycolysis / Gluconeogenesis